A KEGG organism pathway
Organism: Methanosarcina barkeri MS (Prokaryotes > Archaea > Methanobacteriota > Methanosarcina)
Projected from a reference pathway through KEGG orthologs, so not all of it need apply to this organism.

Reactions:
Nitrogen => Ammonia. 16 ATP + Nitrogen + 8 Reduced ferredoxin + 8 H+ + 16 H2O <=> 16 Orthophosphate + 16 ADP + 8 Oxidized ferredoxin + 2 Ammonia + Hydrogen (R05185, EC 1.18.6.1). Catalysed by nitrogenase molybdenum-iron protein alpha chain: MSBRM_2789; nitrogenase iron protein NifH: MSBRM_2189, MSBRM_2786; nitrogenase molybdenum-iron protein beta chain: MSBRM_2790.
Nitrogen => Ammonia. 12 Reduced ferredoxin + 12 H+ + Nitrogen + 40 ATP + 40 H2O <=> 12 Oxidized ferredoxin + 3 Hydrogen + 2 Ammonia + 40 ADP + 40 Orthophosphate (R12084, EC 1.18.6.2). Catalysed by vanadium-dependent nitrogenase alpha chain: MSBRM_1347; vanadium-dependent nitrogenase beta chain: MSBRM_1349; vanadium nitrogenase delta subunit: MSBRM_1348; vanadium nitrogenase iron protein: MSBRM_1344.

This pathway is Nitrogen cycle - Methanosarcina barkeri MS.
KEGG pathway mby01310
Class: Pathway map

Modules complete in this genome:
Nitrogen fixation, nitrogen => ammonia (M00175)
